A KEGG organism pathway
Organism: Burkholderia cepacia GG4 (Prokaryotes > Bacteria > Betaproteobacteria > Burkholderia)
Projected from a reference pathway through KEGG orthologs, so not all of it need apply to this organism.

Reactions
- Feruloyl-CoA => 4-Hydroxy-3-methoxyphenyl-beta-hydroxypropanoyl-CoA. Feruloyl-CoA + H2O <=> 4-Hydroxy-3-methoxyphenyl-beta-hydroxypropanoyl-CoA (R05772, EC 4.1.2.61). Catalysed by feruloyl-CoA hydratase/lyase: GEM_5614.
- 4-Hydroxy-3-methoxyphenyl-beta-hydroxypropanoyl-CoA <=> 4-Hydroxy-3-methoxy-benzaldehyde + Acetyl-CoA (R05773, EC 4.1.2.61). Catalysed by feruloyl-CoA hydratase/lyase: GEM_5614.

Name of this pathway: Biosynthesis of various alkaloids - Burkholderia cepacia GG4
KEGG pathway bct00996
Class: Metabolism > Biosynthesis of other secondary metabolites
